One subsystem of Path2Models BMID000000141498, a genome-scale metabolic model of Stenotrophomonas maltophilia JV3: 19 reactions and 17 genes.
The model assigns no subsystems; reactions are grouped by the KEGG pathway of their KEGG reaction, so a group may be only a fragment of its pathway. Arrows are two-way because the pipeline did not curate directions.

1. pyruvate:pyruvate acetaldehydetransferase (decarboxylating), EC 2.2.1.6, 4.1.3.18
   H(+) + 2 pyruvate <=> CO(2) + 2-acetyllactate  (intracellular)
   Genes: BurJV3_1883 or BurJV3_3363 or BurJV3_3364
   KEGG R00006, R00226

2. 2,3-Dihydroxy-3-methylbutanoate:NADP+ oxidoreductase (isomerizing), EC 1.1.1.86
   H(+) + 2-acetyllactate + NADPH <=> NADP(+) + 2,3-dihydroxy-3-methylbutanoate  (intracellular)
   Genes: BurJV3_3362
   KEGG R03051, R04439

3. 2,3-Dihydroxy-3-methylbutanoate hydro-lyase, EC 4.2.1.9
   2,3-dihydroxy-3-methylbutanoate <=> H2O + 3-methyl-2-oxobutanoate  (intracellular)
   Genes: BurJV3_3899
   KEGG R01209, R04441

4. L-Valine:2-oxoglutarate aminotransferase, EC 2.6.1.42, 2.6.1.6
   3-methyl-2-oxobutanoate + L-glutamate <=> L-valine zwitterion + 2-oxoglutarate  (intracellular)
   Genes: BurJV3_0719 or BurJV3_2983 or BurJV3_3403
   KEGG R01214

5. 5,10-Methylenetetrahydrofolate:3-methyl-2-oxobutanoate hydroxymethyltransferase, EC 2.1.2.11
   (6R)-5,10-methylenetetrahydrofolate + H2O + 3-methyl-2-oxobutanoate <=> (6S)-5,6,7,8-tetrahydrofolate + 2-dehydropantoate  (intracellular)
   Genes: BurJV3_1565
   KEGG R01226

6. (R)-Pantoate:NADP+ 2-oxidoreductase, EC 1.1.1.169
   H(+) + NADPH + 2-dehydropantoate <=> NADP(+) + (R)-pantoate  (intracellular)
   Genes: BurJV3_3930
   KEGG R02472

7. (R)-Pantoate:beta-alanine ligase (AMP-forming), EC 6.3.2.1
   H(+) + diphosphate(3-) + AMP + (R)-pantothenate <=> beta-alanine zwitterion + ATP + (R)-pantoate  (intracellular)
   Genes: BurJV3_1566
   KEGG R02473

8. L-aspartate 1-carboxy-lyase (beta-alanine-forming), EC 4.1.1.11, 4.1.1.15
   H(+) + L-aspartate(1-) <=> CO(2) + beta-alanine zwitterion  (intracellular)
   Genes: BurJV3_1568
   KEGG R00489

9. Pantothenate amidohydrolase, EC 3.5.1.22
   H2O + (R)-pantothenate <=> beta-alanine zwitterion + (R)-pantoate  (intracellular)
   Genes: BurJV3_1566
   KEGG R02474

10. N-[(R)-4'-Phosphopantothenoyl]-L-cysteine carboxy-lyase, EC 4.1.1.36
   H(+) + N-[(R)-4-phosphonatopantothenoyl]-L-cysteinate <=> CO(2) + D-pantetheine 4'-phosphate  (intracellular)
   Genes: BurJV3_0312
   KEGG R03269

11. ATP:pantothenate 4'-phosphotransferase, EC 2.7.1.33, 2.7.1.34
   H(+) + D-pantetheine 4'-phosphate + ADP <=> pantetheine + ATP  (intracellular)
   Genes: BurJV3_0255
   KEGG R02971

12. ATP:pantetheine-4'-phosphate adenylyltransferase, EC 2.7.7.3
   H(+) + ATP + D-pantetheine 4'-phosphate <=> diphosphate(3-) + 3'-dephospho-CoA(2-)  (intracellular)
   Genes: BurJV3_1597
   KEGG R03035

13. ATP:dephospho-CoA 3'-phosphotransferase, EC 2.7.1.24
   H(+) + CoA + ADP <=> ATP + 3'-dephospho-CoA(2-)  (intracellular)
   Genes: BurJV3_3206
   KEGG R00130

14. Dephospho-CoA nucleotidohydrolase, EC 3.6.1.9
   H2O + 3'-dephospho-CoA(2-) <=> 2 H(+) + AMP + D-pantetheine 4'-phosphate  (intracellular)
   Genes: BurJV3_1597
   KEGG R03036

15. (R)-4'-Phosphopantothenate:L-cysteine ligase, EC 6.3.2.5
   H(+) + diphosphate(3-) + AMP + N-[(R)-4-phosphonatopantothenoyl]-L-cysteinate <=> ATP + (R)-4'-phosphopantothenate + L-cysteine zwitterion  (intracellular)
   Genes: BurJV3_0312
   KEGG R04230

16. (R)-4'-Phosphopantothenate:L-cysteine ligase, EC 6.3.2.5
   (R)-4'-phosphopantothenate + L-cysteine zwitterion + CTP(3-) <=> H(+) + diphosphate(3-) + CMP + N-[(R)-4-phosphonatopantothenoyl]-L-cysteinate  (intracellular)
   Genes: BurJV3_0312
   KEGG R04231

17. ATP:pantothenate 4'-phosphotransferase, EC 2.7.1.33
   H(+) + N-[(R)-4-phosphonatopantothenoyl]-L-cysteinate + ADP <=> ATP + N-[(R)-pantothenoyl]-L-cysteinate  (intracellular)
   Genes: BurJV3_0255
   KEGG R04391

18. ATP:pantothenate 4'-phosphotransferase, EC 2.7.1.33
   H(+) + (R)-4'-phosphopantothenate + ADP <=> ATP + (R)-pantothenate  (intracellular)
   Genes: BurJV3_0255
   KEGG R03018

19. CoA:apo-[acyl-carrier-protein] pantetheinephosphotransferase, EC 2.7.8.-, 2.7.8.7
   CoA + apo-[acyl-carrier protein] <=> adenosine 3',5'-bisphosphate + holo-[acyl-carrier protein]  (intracellular)
   Genes: BurJV3_4012
   KEGG R01625

Genes: BurJV3_0719, BurJV3_2983, BurJV3_3403, BurJV3_3899, BurJV3_1883, BurJV3_3363, BurJV3_3364, BurJV3_1566, BurJV3_1568, BurJV3_3206, BurJV3_0255, BurJV3_0312, BurJV3_3930, BurJV3_1565, BurJV3_3362, BurJV3_1597, BurJV3_4012

Subsystem: Pantothenate and CoA biosynthesis